One subsystem of AGORA2 Helicobacter pylori HP250ASii, a genome-scale metabolic model of Helicobacter pylori HP250ASii, version 2.01: 57 reactions and 27 genes.
Reactions are grouped by the subsystem they have in other AGORA2 strains.

reaction | equation | compartment | EC | gene rule | PMID
2,3-Cyclic UMP 3-nucleotidohydrolase | 2,3-cyclic UMP(1-) + Water → 3-UMP(2-) + proton | cytoplasm | 3.1.4.16 | HMPREF1442_RS07685 | -
2,3-Cyclic CMP 3-nucleotidohydrolase | 2,3-Cyclic CMP + Water → 3-cmp + proton | cytoplasm | 3.1.4.16 | HMPREF1442_RS07685 | -
2,3-Cyclic AMP 3-nucleotidohydrolase | 2,3-Cyclic AMP + Water → 3-AMP(2-) + proton | cytoplasm | 3.1.4.16 | HMPREF1442_RS07685 | -
2,3-Cyclic GMP 3-nucleotidohydrolase | 2,3-Cyclic GMP + Water → 3-GMP + proton | cytoplasm | 3.1.4.16 | HMPREF1442_RS07685 | -
Adenylate Kinase | AMP + ATP ⇌ 2 ADP | cytoplasm | 2.7.4.3 | 1159070.3.1033_17.peg | -
adenylate kinase (Inorganic triphosphate) | AMP + triphosphate(5-) ⇌ ADP + Diphosphate | cytoplasm | 2.7.4.3 | HMPREF1442_RS05335 or WP_000811254.1 | -
Adentylate Kinase (GTP) | AMP + GTP ⇌ ADP + GDP | cytoplasm | 2.7.4.10, 2.7.4.4 | 1159070.3.1033_17.peg | -
3, 5-Bisphosphate Nucleotidase | Water + adenosine 3,5-bismonophosphate(4-) → AMP + hydrogenphosphate | cytoplasm | 3.1.3.7, 3.1.3.97 | - | -
Cytidylate Kinase (CMP) | ATP + CMP ⇌ ADP + CDP | cytoplasm | 2.7.4.14, 2.7.4.25 | - | -
adenylate kinase (CTP) | AMP + CTP ⇌ ADP + CDP | cytoplasm | - | 1159070.3.1033_17.peg | -
Nucleoside-Diphosphate Kinase (ATP:CDP) | ATP + CDP ⇌ ADP + CTP | cytoplasm | 2.7.4.6 | HMPREF1442_RS07065 or WP_000813752.1 | -
dCTP deaminase | CTP + Water + proton → Ammonium + UTP | cytoplasm | 3.5.4.13 | WP_000523105.1 or HMPREF1442_RS07910 | -
CTP Synthase (NH3) | ATP + Ammonium + UTP → ADP + CTP + 2 proton + hydrogenphosphate | cytoplasm | 6.3.4.2 | HMPREF1442_RS04085 | -
Nucleoside-Diphosphate Kinase (ATP:UDP) | ATP + UDP ⇌ ADP + UTP | cytoplasm | 2.7.4.6 | 1159070.3.1364_16.peg | -
Uridine triphosphate:AMP phosphotransferase | AMP + UTP ⇌ ADP + UDP | cytoplasm | 2.7.4.10 | 1159070.3.1033_17.peg | -
Ribonucleoside-Diphosphate Reductase (CDP) | CDP + Reduced thioredoxin → dCDP + Water + Oxidized thioredoxin | cytoplasm | 1.17.4.1 | HMPREF1442_RS07870 or HMPREF1442_RS04815 | -
adenylate kinase (dCTP) | AMP + dCTP ⇌ ADP + dCDP | cytoplasm | - | 1159070.3.1033_17.peg | -
Nucleoside-Diphosphate Kinase (ATP:dCDP) | ATP + dCDP ⇌ ADP + dCTP | cytoplasm | 2.7.4.6 | HMPREF1442_RS07065 or WP_000813752.1 | -
dCTP deaminase | dCTP + Water + proton → dUTP + Ammonium | cytoplasm | 3.5.4.13 | HMPREF1442_RS07910 or WP_000523105.1 | -
adenylate kinase (dUTP) | AMP + dUTP ⇌ ADP + dUDP | cytoplasm | - | 1159070.3.1033_17.peg | -
Nucleoside-Diphosphate Kinase (ATP:dUDP) | ATP + dUDP ⇌ ADP + dUTP | cytoplasm | 2.7.4.6 | HMPREF1442_RS07065 or WP_000813752.1 | -
ATP:dUMP Phosphotransferase | ATP + dUMP ⇌ ADP + dUDP | cytoplasm | 3.2.1.18 | WP_001058030.1 or HMPREF1442_RS04195 or WP_001950138.1 | -
Deoxyguanylate Kinase (dGMP:ATP) | ATP + dGMP ⇌ ADP + dGDP | cytoplasm | 2.7.4.12, 2.7.4.13, 2.7.4.8 | HMPREF1442_RS04195 or WP_001058030.1 or HMPREF1442_RS04195 or WP_001058030.1 | -
adenylate kinase (dGTP) | AMP + dGTP ⇌ ADP + dGDP | cytoplasm | - | 1159070.3.1033_17.peg | -
Nucleoside-Diphosphate Kinase (ATP:dGDP) | ATP + dGDP ⇌ ADP + dGTP | cytoplasm | 2.7.4.6 | HMPREF1442_RS07065 or WP_000813752.1 | -
Deoxyuridine Phosphorylase | Deoxyuridine + hydrogenphosphate ⇌ 2-Deoxy-D-ribose 1-phosphate + uracil | cytoplasm | 2.4.2.1, 2.4.2.2, 2.4.2.3, 2.4.2.4 | HMPREF1442_RS09080 or WP_001949649.1 | -
Nucleoside-Diphosphate Kinase (ATP:GDP) | ATP + GDP ⇌ ADP + GTP | cytoplasm | 2.7.4.6 | HMPREF1442_RS07065 or WP_000813752.1 | -
Nucleoside-Diphosphate Kinase (ATP:DIDP) | ATP + dIDP ⇌ ADP + dITP(4-) | cytoplasm | 2.7.4.6 | WP_000813752.1 | -
Nucleoside-Diphosphate Kinase (ATP:IDP) | ATP + IDP(3-) ⇌ ADP + ITP(3-) | cytoplasm | 2.7.4.6 | HMPREF1442_RS07065 or WP_000813752.1 | -
ATP:nucleoside-phosphate phosphotransferase | ATP + Nucleoside phosphate ⇌ ADP + Nucleoside diphosphate | cytoplasm | - | HMPREF1442_RS04195 or WP_001058030.1 | -
5-Nucleotidase (dAMP) | dAMP(2-) + Water → 2-deoxyadenosine + hydrogenphosphate | cytoplasm | 3.1.3.5, 3.1.3.89 | WP_001950188.1 | -
5-Nucleotidase (AMP) | AMP + Water → Adenosine + hydrogenphosphate | cytoplasm | 3.1.3.5 | WP_001950188.1 | -
Adenosine Kinase | Adenosine + ATP → ADP + AMP + proton | cytoplasm | 2.7.1.20, 2.7.1.74 | WP_001949836.1 or HMPREF1442_RS06395 | -
Purine-Nucleoside Phosphorylase (Adenosine) | Adenosine + hydrogenphosphate ⇌ Adenine + alpha-D-Ribose 1-phosphate | cytoplasm | 2.4.2.1 | HMPREF1442_RS09080 or WP_001949649.1 | -
Purine-Nucleoside Phosphorylase (Xanthosine) | hydrogenphosphate + xanthosine ⇌ alpha-D-Ribose 1-phosphate + Xanthine | cytoplasm | 2.4.2.-, 2.4.2.1 | HMPREF1442_RS09080 or WP_001949649.1 | -
5-Nucleotidase (dGMP) | dGMP + Water → Deoxyguanosine + hydrogenphosphate | cytoplasm | 3.1.3.5, 3.1.3.89 | WP_001950188.1 | -
guanosine-3,5-bis(diphosphate) 3-diphosphatase | Water + Guanosine 3,5-bis(diphosphate) → GDP + Diphosphate | cytoplasm | 3.1.7.2 | HMPREF1442_RS06110 | -
Ribonucleoside-Diphosphate Reductase (ADP) | ADP + Reduced thioredoxin → dADP + Water + Oxidized thioredoxin | cytoplasm | 1.17.4.1 | HMPREF1442_RS07870 or HMPREF1442_RS04815 | -
adenylate kinase (dATP) | AMP + dATP ⇌ ADP + dADP | cytoplasm | - | 1159070.3.1033_17.peg | -
guanylate kinase (GMPdATP) | dATP + GMP ⇌ dADP + GDP | cytoplasm | 2.7.4.8 | HMPREF1442_RS04195 or WP_001058030.1 | -
Nucleoside-Diphosphate Kinase (ATP:dADP) | ATP + dADP ⇌ ADP + dATP | cytoplasm | 2.7.4.6 | HMPREF1442_RS07065 or WP_000813752.1 | -
ATP:AMP Phosphotransferase Ec:2.7.4.11 | ATP + dAMP(2-) ⇌ ADP + dADP | cytoplasm | 2.7.4.11 | WP_000811254.1 or HMPREF1442_RS05335 | -
Ribonucleoside-Diphosphate Reductase (GDP) | GDP + Reduced thioredoxin → dGDP + Water + Oxidized thioredoxin | cytoplasm | 1.17.4.1 | HMPREF1442_RS07870 or HMPREF1442_RS04815 | -
Ribonucleoside-Diphosphate Reductase (UDP) | Reduced thioredoxin + UDP → dUDP + Water + Oxidized thioredoxin | cytoplasm | 1.17.4.1 | HMPREF1442_RS07870 or HMPREF1442_RS04815 | -
Sulfate Adenylyltransferase | ATP + proton + sulfate → 5-adenylyl sulfate(2-) + Diphosphate | cytoplasm | 2.7.7.4 | 1159070.3.1198_11.peg | -
Thymidylate Synthase | dUMP + 5,10-Methylenetetrahydrofolate → 7,8-Dihydrofolate + dTMP | cytoplasm | 2.1.1.45 | - | -
DTMP Kinase | ATP + dTMP → ADP + dTDP | cytoplasm | 2.7.4.12, 2.7.4.13, 2.7.4.9 | HMPREF1442_RS08455 or WP_001950138.1 | -
adenylate kinase (dTTP) | AMP + dTTP ⇌ ADP + dTDP | cytoplasm | - | 1159070.3.1033_17.peg | -
Nucleoside-Diphosphate Kinase (ATP:dTDP) | ATP + dTDP ⇌ ADP + dTTP | cytoplasm | 2.7.4.6 | HMPREF1442_RS07065 or WP_000813752.1 | -
UMP Kinase | ATP + UMP ⇌ ADP + UDP | cytoplasm | 2.7.4.14, 2.7.4.22, 2.7.4.4 | HMPREF1442_RS05335 or WP_000811254.1 or HMPREF1442_RS04195 or WP_001058030.1 | -
Adenylosuccinate Synthase | L-aspartate + GTP + IMP → N6-(1,2-Dicarboxyethyl)-AMP + GDP + 2 proton + hydrogenphosphate | cytoplasm | 6.3.4.4 | 1159070.3.875.peg | -
Guanylate Kinase (GMP:ATP) | ATP + GMP ⇌ ADP + GDP | cytoplasm | 2.7.4.8 | HMPREF1442_RS04195 or WP_001058030.1 or WP_001058030.1 or HMPREF1442_RS04195 | -
GMP Reductase | GMP + 2 proton + Nicotinamide adenine dinucleotide phosphate - reduced → IMP + Nicotinamide adenine dinucleotide phosphate + Ammonium | cytoplasm | 1.7.1.7 | 1159070.3.1242.peg | -
IMP Dehydrogenase | Water + IMP + Nicotinamide adenine dinucleotide → proton + Nicotinamide adenine dinucleotide - reduced + Xanthosine 5-phosphate | cytoplasm | 1.1.1.205 | 1159070.3.455_19.peg | -
GMP Synthase | ATP + L-glutamine + Water + Xanthosine 5-phosphate → AMP + L-glutamate + GMP + 2 proton + Diphosphate | cytoplasm | 6.3.5.2 | 1159070.3.1215_17.peg | -
5-Nucleotidase (GMP) | GMP + Water → Guanosine + hydrogenphosphate | cytoplasm | 3.1.3.5 | WP_001950188.1 | -
5-Nucleotidase (XMP) | Water + Xanthosine 5-phosphate → hydrogenphosphate + xanthosine | cytoplasm | 3.1.3.5 | WP_001950188.1 | -

Subsystem: Nucleotide interconversion